Vitamin B2 metabolism in Helicobacter pylori Hp P 62
Subsystem of AGORA2 Helicobacter pylori Hp P 62, a genome-scale metabolic model of Helicobacter pylori Hp P 62, version 2.01. It holds 11 reactions and 10 genes.
Reactions are grouped by the subsystem they have in other AGORA2 strains.

1. 3,4-Dihydroxy-2-butanone-4-phosphate synthase (DB4PS), EC 4.1.99.12
   D-ribulose 5-phosphate(2-) → 3,4-dihydroxy-2-butanone 4-phosphate + Formate + H+  (cytoplasm)
   Genes: 992089.3.890_6.peg
   MetaNetX MNXR26412

2. riboflavin synthase (RBFSa), EC 2.5.1.9
   4-(1-D-Ribitylamino)-5-aminouracil + 3,4-dihydroxy-2-butanone 4-phosphate → 6,7-Dimethyl-8-(1-D-ribityl)lumazine + 2 H2O + phosphate  (cytoplasm)
   Genes: 992089.3.5_8.peg
   MetaNetX MNXR82301

3. riboflavin synthase (RBFSb), EC 2.5.1.9
   2 6,7-Dimethyl-8-(1-D-ribityl)lumazine → 4-(1-D-Ribitylamino)-5-aminouracil + Riboflavin  (cytoplasm)
   Genes: 992089.3.1611_10.peg
   MetaNetX MNXR84099

4. Riboflavin Kinase (RBFK), EC 2.7.1.26
   ATP + Riboflavin → ADP + FMN + H+  (cytoplasm)
   Genes: 992089.3.361_17_19.peg
   KEGG R00549; MetaNetX MNXR103429

5. FMN Adenylyltransferase (FMNAT), EC 2.7.7.2
   ATP + FMN + H+ → FAD + Diphosphate  (cytoplasm)
   Genes: 992089.3.361_17_19.peg
   Rhea 17240; KEGG R00161; MetaNetX MNXR95501

6. diaminohydroxyphosphoribosylaminopryrimidine deaminase (25drapp) (DHPPDA2), EC 3.5.4.26
   2,5-Diamino-6-(ribosylamino)-4-(3H)-pyrimidinone 5-phosphate + H2O + H+ → 5-Amino-6-(5-phosphoribosylamino)uracil + Ammonium  (cytoplasm)
   Genes: 992089.3.1435_2_5.peg

7. 5-amino-6-(5-phosphoribosylamino)uracil reductase (APRAUR), EC 1.1.1.193
   5-Amino-6-(5-phosphoribosylamino)uracil + H+ + NADPH → 5-Amino-6-(5-phosphoribitylamino)uracil + NADP+  (cytoplasm)
   Genes: 992089.3.1435_2_5.peg
   MetaNetX MNXR745

8. Ferroxidase (FERO), EC 1.16.3.1
   4 Fe2+ + 4 H+ + O2 → 4 Fe3+ + 2 H2O  (cytoplasm)
   Genes: AYS71_RS01230
   MetaNetX MNXR2250

9. GTP cyclohydrolase II (GTPCII), EC 3.5.4.25
   GTP + 3 H2O → 2,5-Diamino-6-hydroxy-4-(5-phosphoribosylamino)-pyrimidine + Formate + 2 H+ + Diphosphate  (cytoplasm)
   Genes: 992089.3."887.peg or 992089.3.890_6".peg
   MetaNetX MNXR2835

10. diaminohydroxyphosphoribosylaminopyrimidine deaminase (DHPPDA), EC 3.5.4.26
   2,5-Diamino-6-hydroxy-4-(5-phosphoribosylamino)-pyrimidine + H2O + H+ → 5-Amino-6-(5-phosphoribosylamino)uracil + Ammonium  (cytoplasm)
   Genes: AYS71_RS07035 and AYS71_RS07035
   MetaNetX MNXR82287

11. GTP diphosphokinase (GTPDPK), EC 2.7.6.5
   ATP + GTP → AMP + Guanosine 3-diphosphate 5-triphosphate + H+  (cytoplasm)
   Genes: AYS71_RS04205
   MetaNetX MNXR69192

Genes: 992089.3.1435_2_5.peg, 992089.3.890_6.peg, AYS71_RS07035, AYS71_RS01230, 992089.3.361_17_19.peg, 992089.3."887.peg, 992089.3.890_6".peg, AYS71_RS04205, 992089.3.5_8.peg, 992089.3.1611_10.peg